2025-01-21-mbm-glucose-gf (C-CoMP-STC/GEM-mit1002): beta-Alanine metabolism
Organism: an organism or community that the file does not name
3 reactions and 3 genes.
The model file names no subsystems; reactions are grouped by the subsystem or pathway that their identifiers have in BiGG, VMH, KEGG or MetaCyc, so a group may be only a fragment of its pathway.

1. 3-Oxopropanoate:NAD+ oxidoreductase (decarboxylating, CoA-acetylating) (rxn00501_c0), EC 1.2.1.27, 1.2.1.18
   NAD + CoA + 3-Oxopropanoate ⇌ NADH + CO2 + Acetyl-CoA  (cytosol)
   Genes: 3217_gene

2. 3-aminopropanal:NAD+ oxidoreductase (rxn00653_c0), EC 1.2.1.19, 1.2.1.3, 1.2.1.5, 1.2.1.-
   NADH + 2 H+ + beta-Alanine ⇌ H2O + NAD + 3-Aminopropanal  (cytosol)
   Genes: 517_gene

3. (R)-Pantoate:beta-alanine ligase (AMP-forming) (rxn01791_c0), EC 6.3.2.1
   ATP + beta-Alanine + Pantoate → PPi + AMP + 2 H+ + PAN  (cytosol)
   Genes: 3574_gene

Genes: 3217_gene, 517_gene, 3574_gene